lane122s000528_shovill (franciscozorrilla/soil_auxo), a genome-scale metabolic model of an organism or community that the file does not name: subsystems with one or two reactions
The model file names no subsystems; reactions are grouped by the subsystem or pathway that their identifiers have in BiGG, VMH, KEGG or MetaCyc, so a group may be only a fragment of its pathway.

Ubiquinone and other terpenoid-quinone biosynthesis
1. 2 succinyl 6 hydroxy 2 4 cyclohexadiene 1 carboxylate synthase, EC 2.2.1.9, 2.5.1.64, 4.1.1.71, 4.1.3.-, 4.2.99.20
   2-Oxoglutarate + H+ + Isochorismate ⇌ 2-Succinyl-6-hydroxy-2,4-cyclohexadiene-1-carboxylate + CO2 + Pyruvate  (cytosol)
   Genes: contig00002_1094

PHAs Metabolism
1. 3 Hydroxyacyl ACPCoA Transacylase
   (R)-3-Hydroxyoctanoyl-[acyl-carrier protein] + CoA ⇌ Acyl carrier protein + (R)-Hydroxyoctanoyl-CoA  (cytosol)
2. 3R  3 Hydroxyacyl CoANADP oxidoreductase, EC 1.1.1.36
   3-Oxooctanoyl-CoA + H+ + NADPH ⇌ (R)-Hydroxyoctanoyl-CoA + NADP+  (cytosol)

Benzoate degradation
1. 3-oxoadipyl-CoA thiolase, EC 2.3.1.16, 2.3.1.174
   CoA + 3-Oxoadipyl-CoA → Acetyl-CoA + Succinyl-CoA  (cytosol)

Urea cycle and metabolism of amino groups
1. 4-Aminobutyraldehyde:NAD+ oxidoreductase, EC 1.2.1.3
   4-Aminobutanal + H2O + NADP+ ⇌ 4-Aminobutanoate + 2 H+ + NADPH  (cytosol)

Carbohydrate Metabolism
1. Acetolactate decarboxylase, EC 4.1.1.5
   (S)-2-Acetolactate + H+ → R Acetoin + CO2  (cytosol)
   Genes: contig00003_157

Alternate Carbon, Butanediol Metabolism
1. Acetoin dehydrogenase
   R Acetoin + CoA + NAD+ → Acetaldehyde + Acetyl-CoA + H+ + NADH  (cytosol)
   Genes: (contig00002_984 and contig00002_985 and contig00002_986) or (contig00006_220 and contig00006_221 and contig00006_222 and contig00006_223)

Pyruvate Met
1. Acylphosphatase (2), EC 3.6.1.7
   Acetyl phosphate + H2O → Acetate + H+ + Phosphate  (cytosol)
   Genes: contig00006_179

Nucleotides
1. ADPglucose diphosphatase, EC 3.6.1.13, 3.6.1.21, 3.6.1.9
   ADPglucose + H2O → AMP + D-Glucose 1-phosphate + 2 H+  (cytosol)
2. Sulfate adenylyltransferase, EC 2.7.7.4
   ATP + H+ + Sulfate → Adenosine 5'-phosphosulfate + Diphosphate  (cytosol)
   Genes: contig00001_340

Purine metabolism (De novo)
1. Phosphoribosylaminoimidazole carboxylase  ATP dependent
   5-amino-1-(5-phospho-D-ribosyl)imidazole + ATP + CO2 + H2O → 5-amino-1-(5-phospho-D-ribosyl)imidazole-4-carboxylate + ADP + 2 H+ + Phosphate  (cytosol)
   Genes: contig00006_54 and contig00006_55

Redox Metabolism
1. Aldehyde dehydrogenase  formaldehyde  NAD, EC 1.2.1.46
   Formaldehyde + H2O + NAD+ → Formate + 2 H+ + NADH  (cytosol)
   Genes: contig00002_106 or contig00005_134 or contig00005_238 or contig00005_92

Lysine degradation
1. ALDH_1
   H2O + (S)-Methylmalonate semialdehyde + NAD+ ⇌ 2 H+ + Methylmalonate + NADH  (cytosol)

Sulfur metabolism
1. Adenosine 5'-phosphosulfate reductase;, EC 1.8.4.10
   Adenosine 5'-phosphosulfate + Reduced thioredoxin → AMP + 2 H+ + Sulfite + Oxidized thioredoxin  (cytosol)
   Genes: contig00001_342
2. Thiosulfate Reductase, EC 2.8.1.3
   Oxidized glutathione + Hydrogen sulfide + Sulfite → 2 Reduced glutathione + Thiosulfate  (cytosol)

arsenate detoxification II
1. Arsenate reductase (thioredoxin), EC 1.20.4.1, 1.20.4.4
   Arsenate + Reduced thioredoxin + 2 H+ → Arsenite + H2O + Oxidized thioredoxin  (cytosol)
   Genes: contig00002_582

ROS Detoxification
1. Catalase, EC 1.11.1.21, 1.11.1.6
   2 Hydrogen peroxide → 2 H2O + O2  (cytosol)
   Genes: contig00001_1041 or contig00005_215 or contig00005_258
2. Superoxide dismutase, EC 1.15.1.1
   2 H+ + 2 Superoxide anion → Hydrogen peroxide + O2  (cytosol)
   Genes: contig00002_504 or (contig00002_108 and contig00002_115)

Other function
1. Choline dehydrogenase  FAD dependent, EC 1.1.99.1
   Choline + FAD → Betaine aldehyde + FADH2  (cytosol)
   Genes: contig00003_664

Sulfite metabolism
1. Cyanide sulfurtransferase, EC 2.8.1.1
   Hydrogen cyanide + Thiosulfate → H+ + Sulfite + Thiocyanate  (cytosol)
   Genes: contig00002_455
2. 3-Mercaptopyruvate:Cyanide Sulfurtransferase
   Mercaptopyruvate + Sulfite → Pyruvate + Thiosulfate  (cytosol)

Energy Metabolism
1. Menaquinone cytochrome oxidoreductase (periplasmic) 3 proton translocated / 2e-
   2 Ferricytochrome c [cytosol] + H+ [cytosol] + Menaquinol 8 [cytosol] → 2 Ferrocytochrome C [cytosol] + 3 H+ [periplasm] + Menaquinone 8 [cytosol]
   Genes: contig00001_891
2. Menaquinone:FAD oxidoreductase
   FADH2 + Menaquinone 8 → FAD + Menaquinol 8  (cytosol)
   Genes: contig00002_865 or (contig00002_864 and contig00003_38)

Other Amino Acid Metabolism
1. D amino acid oxidase, EC 1.4.3.19, 1.4.3.3
   D-Alanine + H2O + O2 → Hydrogen peroxide + Ammonium + Pyruvate  (cytosol)
   Genes: contig00001_759

Secondary transporters
1. 2-dehydro-3-deoxy-D-gluconate transport via proton symport, reversible
   2-Dehydro-3-deoxy-D-gluconate [extracellular space] + H+ [extracellular space] → 2-Dehydro-3-deoxy-D-gluconate [cytosol] + H+ [cytosol]
   Genes: contig00002_206
2. D sorbitol transport in via proton symport
   H+ [extracellular space] + D-Sorbitol [extracellular space] → H+ [cytosol] + D-Sorbitol [cytosol]
   Genes: contig00006_25

Folate biosynthesis
1. Dihydroneopterin aldolase
   Dihydroneopterin → 2 Amino 4 hydroxy 6 hydroxymethyl 7 8 dihydropteridine + Glycolaldehyde  (cytosol)
   Genes: contig00008_5

Riboflavin metabolism
1. GTP cyclohydrolase II
   GTP + 3 H2O → 2 5 Diamino 6 hydroxy 4 5 phosphoribosylamino pyrimidine + Formate + 2 H+ + Diphosphate  (cytosol)
   Genes: contig00002_323
2. Diaminohydroxyphosphoribosylaminopyrimidine deaminase
   2 5 Diamino 6 hydroxy 4 5 phosphoribosylamino pyrimidine + H2O + H+ → 5-Amino-6-(5'-phosphoribosylamino)uracil + Ammonium  (cytosol)
   Genes: contig00002_325

Alternate Carbon and Nitrogen source, D Amino acids Metabolism
1. Methionine racemase
   L-Methionine ⇌ D-Methionine  (cytosol)

Alternate Carbon, Ascorbate and Aldarate Metabolism
1. Ketoglutarate semialdehyde dehydrogenase
   2 5 Dioxopentanoate + H2O + NADP+ ⇌ 2-Oxoglutarate + 2 H+ + NADPH  (cytosol)

Beta oxidation of unsaturated fatty acids
1. FAD_14
   CoA + FAD + H2O + NAD+ + Octadecenoyl-CoA (n-C18:1CoA) → Acetyl-CoA + FADH2 + H+ + Hexadecenoyl-CoA (n-C16:1CoA) + NADH  (cytosol)

Fructose and mannose metabolism
1. D Fructose 1 phosphate D glyceraldehyde 3 phosphate lyase, EC 4.1.2.13
   D-Fructose 1-phosphate ⇌ Dihydroxyacetone phosphate + D-Glyceraldehyde  (cytosol)
   Genes: contig00003_44 or contig00005_153
2. D sorbitol dehydrogenase  D fructose producing, EC 1.1.1.14, 1.1.1.15
   NAD+ + D-Sorbitol → D-Fructose + H+ + NADH  (cytosol)
   Genes: contig00006_24

Methane metabolism
1. Formate dehydrogenase, EC 1.2.1.2
   Formate + NAD+ → CO2 + NADH  (cytosol)
   Genes: (contig00001_705 and contig00003_85) or (contig00002_24 and contig00003_85) or (contig00002_730 and contig00003_85)

Iron uptake and metabolism
1. Ferripyoverdine complex formation  P putida KT2440 specific
   Iron (Fe3+) + Pyoverdine P putida specific ⇌ Ferrypyoverdine P putida KT2440 specific  (extracellular space)
   Genes: none (spontaneous)

Galactose metabolism
1. Galactose 1 phosphate uridylyltransferase, EC 2.7.7.10, 2.7.7.64
   Alpha-D-Galactose 1-phosphate + H+ + UTP ⇌ Diphosphate + UDPgalactose  (cytosol)
   Genes: contig00005_303

One carbon pool by folate
1. Glycine cleavage complex, EC 2.1.2.10
   S Aminomethyldihydrolipoylprotein CH6NS2X + 5,6,7,8-Tetrahydrofolate → Dihydrolipolprotein H2S2X + 5,10-Methylenetetrahydrofolate + Ammonium  (cytosol)
   Genes: contig00002_458

Putative Transporters
1. D-glucarate transport via proton symport, reversible
   D-Glucarate [extracellular space] + H+ [extracellular space] → D-Glucarate [cytosol] + H+ [cytosol]
   Genes: contig00004_336

Alternate Carbon and Nitrogen source, Dipeptide Metabolism
1. Hydrolysis of glycylycine for uptake
   Glycylglycine + H2O → 2 Glycine  (cytosol)

Calvin cycle/Pentose phosphate pathway
1. Glyoxalase I; Ni-dependent, EC 4.4.1.5
   (R)-S-Lactoylglutathione ⇌ Reduced glutathione + Methylglyoxal  (cytosol)
   Genes: contig00005_284

Glutathione metabolism
1. Glutathione peroxidase, EC 1.11.1.9
   2 Reduced glutathione + Hydrogen peroxide → Oxidized glutathione + 2 H2O  (extracellular space)
   Genes: contig00002_186

Phenylacetyl-CoA pathway
1. 3-hydroxyadipyl-CoA dehydrogenase
   (3S)-3-Hydroxyadipyl-CoA → Hydrogen + 3-Oxoadipyl-CoA  (cytosol)
   Genes: contig00001_940

Tyrosine metabolism
1. 2-hydroxyhepta-2,4-diene-1,7-dioate isomerase
   2-Hydroxyhepta-2-4-dienedioate ⇌ 2-Oxohept-3-ene-1,7-dioate  (cytosol)
   Genes: contig00001_855
2. 2-oxo-hept-3-ene-1,7-dioate hydratase, EC 4.2.1.-
   2-Oxohept-3-ene-1,7-dioate + H2O → 2,4-Dihydroxyhept-2-enedioate  (cytosol)

Cholesterol metabolism
1. Hydroxymethylglutaryl CoA synthase, EC 2.3.3.10
   Acetoacetyl-CoA + Acetyl-CoA + H2O → CoA + H+ + Hydroxymethylglutaryl CoA  (cytosol)
   Genes: contig00001_185

Terpenoid backbone biosynthesis
1. Hydroxymethylglutaryl-CoA lyase, EC 4.1.3.4
   Hydroxymethylglutaryl CoA → Acetoacetate + Acetyl-CoA  (cytosol)
   Genes: contig00001_12

Aromatic Compound degradation
1. 2-[hydroxy(phenyl)methyl]-succinyl-CoA dehydrogenase
   (Hydroxymethylphenyl)succinyl-CoA + NAD+ ⇌ H+ + NADH + O-Succinylbenzoyl-CoA  (cytosol)
   Genes: contig00001_497

ICIT transport
1. Isocitrate transport inout via proton symport
   H+ [extracellular space] + Isocitrate [extracellular space] → H+ [cytosol] + Isocitrate [cytosol]
   Genes: contig00006_176

Fatty acid elongation
1. B-ketoacyl synthetase (palmitate, n-C16:0), EC 2.3.1.41, 2.3.1.85
   Acetyl-CoA + 20 H+ + 7 Malonyl CoA + 14 NADPH → 7 CO2 + 8 CoA + 6 H2O + Hexadecanoate (n-C16:0) + 14 NADP+  (cytosol)
   Genes: (contig00001_309 and contig00001_310 and contig00001_754 and contig00001_794 and contig00004_175) or (contig00001_309 and contig00001_310 and contig00001_794 and contig00001_911 and contig00003_119 and contig00006_280)

Channel-type facilitator
1. Potassium transport out via proton antiport
   H+ [extracellular space] + Potassium [cytosol] → H+ [cytosol] + Potassium [extracellular space]
   Genes: contig00003_599 or contig00003_600 or contig00003_602 or contig00003_603 or contig00003_604 or contig00003_605

Alternate Carbon
1. Manose epimerase
   D-Mannose ⇌ D-Glucose  (cytosol)

Inositol Metabolism
1. Methylmalonate-semialdehyde dehydrogenase (malonic semialdehyde), EC 1.2.1.18, 1.2.1.27
   CoA + Malonate semialdehyde + NAD+ → Acetyl-CoA + CO2 + NADH  (cytosol)
   Genes: contig00005_144

Nicotinate and nicotinamide metabolism
1. NAPRTase (rev), EC 2.4.2.11
   H+ + Nicotinate + 5-Phospho-alpha-D-ribose 1-diphosphate ⇌ Nicotinate D-ribonucleotide + Diphosphate  (cytosol)
   Genes: contig00003_590

Other
1. Ammomnium proton dissociation
   H+ + Ammonia ⇌ Ammonium  (cytosol)
   Genes: none (spontaneous)

Biomass and maintenance functions
1. Nucleoside-triphosphatase (ATP), EC 3.6.1.15, 3.6.1.3, 3.6.1.5, 3.6.1.8, 3.6.3.1, 3.6.3.10, 3.6.3.11, 3.6.3.12, 3.6.3.14, 3.6.3.15, 3.6.3.16, 3.6.3.17, 3.6.3.18, 3.6.3.19, 3.6.3.2, 3.6.3.20, 3.6.3.21, 3.6.3.22, 3.6.3.23, 3.6.3.24, 3.6.3.25, 3.6.3.26, 3.6.3.27, 3.6.3.28, 3.6.3.29, 3.6.3.3, 3.6.3.30, 3.6.3.31, 3.6.3.32, 3.6.3.33, 3.6.3.34, 3.6.3.35, 3.6.3.36, 3.6.3.37, 3.6.3.38, 3.6.3.39, 3.6.3.4, 3.6.3.40, 3.6.3.41, 3.6.3.42, 3.6.3.43, 3.6.3.44, 3.6.3.46, 3.6.3.47, 3.6.3.48, 3.6.3.49, 3.6.3.5, 3.6.3.50, 3.6.3.51, 3.6.3.52, 3.6.3.53, 3.6.3.54, 3.6.3.6, 3.6.3.7, 3.6.3.8, 3.6.3.9, 3.6.4.1, 3.6.4.10, 3.6.4.11, 3.6.4.12, 3.6.4.13, 3.6.4.2, 3.6.4.3, 3.6.4.4, 3.6.4.5, 3.6.4.6, 3.6.4.7, 3.6.4.8, 3.6.4.9
   ATP + H2O → ADP + H+ + Phosphate  (cytosol)
   Genes: contig00001_321 or contig00002_550
2. ATP maintenance requirement, EC 3.6.1.15, 3.6.1.3, 3.6.1.5
   ATP + H2O → ADP + H+ + Phosphate  (cytosol)

Aromatic Acid Breakdown
1. OPET decarboxylase
   5-Carboxy-2-oxohept-3-enedioate + H+ → 2-Hydroxyhepta-2-4-dienedioate + CO2  (cytosol)
   Genes: contig00001_855

Photorespiration/Glyoxylate Degredation
1. Oxalate decarboxylase, EC 4.1.1.2
   H+ + Oxalate → CO2 + Formate  (cytosol)
   Genes: contig00002_36 or contig00003_437

TCA cycle
1. Pyruvate carboxylase, EC 6.4.1.1
   ATP + Bicarbonate + Pyruvate → ADP + H+ + Oxaloacetate + Phosphate  (cytosol)
   Genes: contig00001_10 or contig00001_11 or contig00001_415

NAD Metabolism
1. Purine nucleoside phosphorylase, EC 2.4.2.1
   Phosphate + N Ribosylnicotinamide ⇌ H+ + Nicotinamide + Alpha-D-Ribose 1-phosphate  (cytosol)
   Genes: contig00002_140 or contig00002_346

Vitamins and Cofactor Biosynthesis
1. Phosphopantothenate-cysteine ligase, EC 6.3.2.5
   D-4'-Phosphopantothenate + CTP + L-Cysteine → N-((R)-4-Phosphopantothenoyl)-L-cysteine + CDP + H+ + Phosphate  (cytosol)
   Genes: contig00001_329

Translation
1. Pseudouridylate synthase
   Alpha-D-Ribose 5-phosphate + Uracil → H2O + Pseudouridine 5 phosphate  (cytosol)
   Genes: contig00001_354

Raffinose Metabolism
1. Raffinose hydrolyzing enzyme, EC 3.2.1.26
   H2O + Raffinose → D-Fructose + Melibiose  (cytosol)
   Genes: contig00005_318

Pentose and glucuronate interconversions
1. D-ribulokinase (D-ribulose), EC 2.7.1.16, 2.7.1.47
   ATP + D-Ribulose → ADP + H+ + D-Ribulose 5-phosphate  (cytosol)
   Genes: contig00002_892

Stickland Reaction
1. SR5
   Glycine betaine + Phosphate + Reduced thioredoxin + H+ → Acetyl phosphate + H2O + Trimethylamine + Oxidized thioredoxin  (cytosol)

Cofactor and Prosthetic Group Metabolism
1. Hydrogen peroxide reductase (thioredoxin), EC 1.11.1.15, 1.11.1.16
   Hydrogen peroxide + Reduced thioredoxin → 2 H2O + Oxidized thioredoxin  (cytosol)
   Genes: contig00001_480 or contig00006_287 or (contig00001_480 and contig00004_121) or (contig00002_861 and contig00006_287)

Thiamine metabolism
1. Thiaminase, EC 3.5.99.2
   H2O + Thiamin → 4-Amino-5-hydroxymethyl-2-methylpyrimidine + 4-Methyl-5-(2-hydroxyethyl)-thiazole + H+  (cytosol)
   Genes: contig00001_761

Tryptophan metabolism
1. Tryptophan transaminase, EC 2.6.1.27
   2-Oxoglutarate + L-Tryptophan ⇌ L-Glutamate + Indolepyruvate  (cytosol)
   Genes: contig00001_842 or contig00001_967

Aminosugar metabolism
1. UDP-N-acetyl-D-glucosamine 2-epimerase (Hydrolysis), EC 3.2.1.183, 5.1.3.14, 5.1.3.7
   H2O + UDP-N-acetyl-D-glucosamine ⇌ N-Acetyl-D-mannosamine + H+ + UDP  (cytosol)
   Genes: contig00003_193

UREA CYCLE
1. Urease, EC 3.5.1.5
   H2O + 2 H+ + Urea → CO2 + 2 Ammonium  (cytosol)
   Genes: contig00003_91 and contig00003_92 and contig00003_93